Peptide metabolism in Finegoldia magna ACS 171 V Col3
Subsystem of AGORA2 Finegoldia magna ACS 171 V Col3, a genome-scale metabolic model of Finegoldia magna ACS 171 V Col3, version 2.01. It holds 18 reactions and 5 genes.

- L-alanyl-L-aspartate + H2O <-> L-alanine + L-aspartate in the cytosol. Hydrolysis of L-alanyl-L-aspartate (EC 3.4.11.23), encoded by HMPREF9261_RS06385 or (HMPREF9261_RS00730 or HMPREF9261_RS02710 or HMPREF9261_RS04370 or HMPREF9261_RS05280).
- L-alanyl-L-glutamine + H2O <-> L-alanine + L-glutamine in the cytosol. Hydrolysis of L-alanyl-L-glutamine (EC 3.4.11.23), encoded by HMPREF9261_RS06385 or (HMPREF9261_RS05280 or HMPREF9261_RS00730 or HMPREF9261_RS04370 or HMPREF9261_RS02710).
- L-alanyl-L-glutamate + H2O <-> L-alanine + L-glutamate in the cytosol. Hydrolysis of L-alanyl-L-glutamate (EC 3.4.11.23), encoded by HMPREF9261_RS06385 or (HMPREF9261_RS02710 or HMPREF9261_RS00730 or HMPREF9261_RS04370 or HMPREF9261_RS05280).
- L-alanylglycine + H2O <-> L-alanine + Glycine in the cytosol. Hydrolysis of L-alanylglycine (EC 3.4.11.23), encoded by HMPREF9261_RS06385 or (HMPREF9261_RS05280 or HMPREF9261_RS00730 or HMPREF9261_RS02710 or HMPREF9261_RS04370).
- L-alanyl-L-histidine + H2O <-> L-alanine + L-histidine in the cytosol. Hydrolysis of L-alanyl-L-histidine (EC 3.4.11.23), encoded by HMPREF9261_RS06385 or (HMPREF9261_RS00730 or HMPREF9261_RS04370 or HMPREF9261_RS02710 or HMPREF9261_RS05280).
- L-alanyl-L-leucine + H2O <-> L-alanine + L-leucine in the cytosol. Hydrolysis of L-alanyl-L-leucine (EC 3.4.11.23), encoded by HMPREF9261_RS06385 or (HMPREF9261_RS05280 or HMPREF9261_RS02710 or HMPREF9261_RS00730 or HMPREF9261_RS04370).
- L-alanyl-L-threonine + H2O <-> L-alanine + L-threonine in the cytosol. Hydrolysis of L-alanyl-L-threonine (EC 3.4.11.23), encoded by HMPREF9261_RS06385 or (HMPREF9261_RS04370 or HMPREF9261_RS00730 or HMPREF9261_RS02710 or HMPREF9261_RS05280).
- H2O + L-methionyl-L-alanine <-> L-alanine + L-methionine in the cytosol. Hydrolysis of L-methionyl-L-alanine (EC 3.4.11.23), encoded by HMPREF9261_RS06385 or (HMPREF9261_RS05280 or HMPREF9261_RS00730 or HMPREF9261_RS02710 or HMPREF9261_RS04370).
- Glycyl-L-methionine + H2O <-> Glycine + L-methionine in the cytosol. Hydrolysis of Glycyl-L-methionine (EC 3.4.11.23), encoded by HMPREF9261_RS06385 or (HMPREF9261_RS00730 or HMPREF9261_RS04370 or HMPREF9261_RS02710 or HMPREF9261_RS05280).
- Glycyl-L-asparagine + H2O <-> L-asparagine + Glycine in the cytosol. Hydrolysis of Glycyl-L-asparagine (EC 3.4.11.23), encoded by HMPREF9261_RS06385 or (HMPREF9261_RS00730 or HMPREF9261_RS02710 or HMPREF9261_RS04370 or HMPREF9261_RS05280).
- Glycyl-L-aspartate + H2O <-> L-aspartate + Glycine in the cytosol. Hydrolysis of Glycyl-L-aspartate (EC 3.4.11.23), encoded by HMPREF9261_RS06385 or (HMPREF9261_RS05280 or HMPREF9261_RS02710 or HMPREF9261_RS00730 or HMPREF9261_RS04370).
- Glycyl-L-glutamine + H2O <-> L-glutamine + Glycine in the cytosol. Hydrolysis of Glycyl-L-glutamine (EC 3.4.11.23), encoded by HMPREF9261_RS06385 or (HMPREF9261_RS05280 or HMPREF9261_RS00730 or HMPREF9261_RS02710 or HMPREF9261_RS04370).
- Glycyl-L-glutamate + H2O <-> L-glutamate + Glycine in the cytosol. Hydrolysis of Glycyl-L-glutamate (EC 3.4.11.23), encoded by HMPREF9261_RS06385 or (HMPREF9261_RS05280 or HMPREF9261_RS02710 or HMPREF9261_RS00730 or HMPREF9261_RS04370).
- Glycylleucine + H2O <-> Glycine + L-leucine in the cytosol. Hydrolysis of Glycylleucine (EC 3.4.11.2), encoded by HMPREF9261_RS06385 or (HMPREF9261_RS05280 or HMPREF9261_RS04370 or HMPREF9261_RS00730 or HMPREF9261_RS02710).
- Glycylphenylalanine + H2O <-> Glycine + L-phenylalanine in the cytosol. Hydrolysis of Glycylphenylalanine (EC 3.4.11.2), encoded by HMPREF9261_RS06385 or (HMPREF9261_RS05280 or HMPREF9261_RS02710 or HMPREF9261_RS00730 or HMPREF9261_RS04370).
- Glycylproline + H2O <-> Glycine + L-proline in the cytosol. Hydrolysis of Prolylglycine (EC 3.4.13.18), encoded by HMPREF9261_RS06385 or (HMPREF9261_RS05280 or HMPREF9261_RS00730 or HMPREF9261_RS02710 or HMPREF9261_RS04370).
- Glycyl-L-tyrosine + H2O <-> Glycine + L-tyrosine in the cytosol. Hydrolysis of Glycyl-L-tyrosine (EC 3.4.11.23), encoded by HMPREF9261_RS06385 or (HMPREF9261_RS05280 or HMPREF9261_RS02710 or HMPREF9261_RS00730 or HMPREF9261_RS04370).
- Gly-Cys + H2O -> L-cysteine + Glycine in the cytosol. Gly-Cys aminopeptidase, encoded by HMPREF9261_RS06385 or (HMPREF9261_RS00730 or HMPREF9261_RS02710 or HMPREF9261_RS04370 or HMPREF9261_RS05280).